One subsystem of Agrobacterium tumefaciens str. C58 (ModelSEED/ProjectNotebooks), a genome-scale metabolic model of Agrobacterium fabrum str. C58: 12 reactions and 9 genes.
The model file names no subsystems; reactions are grouped by the subsystem or pathway that their identifiers have in BiGG, VMH, KEGG or MetaCyc, so a group may be only a fragment of its pathway.

reaction | equation | compartment | EC | gene rule | PMID
ATP:pyridoxal 5'-phosphotransferase | ATP + PM <-> ADP + Pyridoxamine phosphate | cytosol | 2.7.1.35 | peg_2320 | -
Pyridoxamine-5'-phosphate:oxygen oxidoreductase (deaminating) | H2O + Pyridoxamine phosphate + O2 -> NH3 + H2O2 + Pyridoxal phosphate | cytosol | 1.4.3.5 | peg_1124 | -
ATP:pyridoxal 5'-phosphotransferase | Pyridoxal + ATP <-> ADP + Pyridoxal phosphate | cytosol | 2.7.1.35 | peg_2320 | -
rxn05144 | Glyceraldehyde3-phosphate + D-Ribulose5-phosphate + L-Glutamine -> 3 H2O + 2 H+ + Pyridoxal phosphate + L-Glutamate + Phosphate | cytosol | - | GAP | -
O-Phospho-4-hydroxy-L-threonine:2-oxoglutarate aminotransferase | 2-Oxoglutarate + 4-(Phosphonooxy)-threonine <-> 2-Oxo-3-hydroxy-4-phosphobutanoate + L-Glutamate | cytosol | 2.6.1.52 | peg_4333 | -
O-Phospho-4-hydroxy-L-threonine phospho-lyase (adding water) | H2O + 4-(Phosphonooxy)-threonine -> 4-Hydroxy-L-threonine + H+ + Phosphate | cytosol | 4.2.3.1 | peg_1150 | -
NAD-dependent threonine 4-phosphate dehydrogenase | 4-(Phosphonooxy)-threonine + NAD <-> NADH + 2-Amino-3-oxo-4-phosphonooxybutyrate + H+ | cytosol | 1.1.1.262 | peg_2340 or peg_4939 | -
rxn05116 | 2-Amino-3-oxo-4-phosphonooxybutyrate + H+ -> CO2 + 3-Amino-2-oxopropyl phosphate | cytosol | - | none (spontaneous) | -
pyridoxine 5'-phosphate synthase | 1-deoxy-D-xylulose5-phosphate + 3-Amino-2-oxopropyl phosphate -> 2 H2O + 2 H+ + Pyridoxine phosphate + Phosphate | cytosol | 2.6.99.2 | peg_380 | -
Pyridoxine 5-phosphate:oxygen oxidoreductase (deaminating) | O2 + Pyridoxine phosphate -> H2O2 + Pyridoxal phosphate | cytosol | 1.4.3.5 | peg_1124 | -
ATP:pyridoxal 5'-phosphotransferase | ATP + Pyridoxol <-> ADP + Pyridoxine phosphate | cytosol | 2.7.1.-, 2.7.1.35 | peg_2320 | -
D-erythrose 4-phosphate:NAD+ oxidoreductase | H2O + D-Erythrose4-phosphate + NAD <-> NADH + 2 H+ + 4-Phosphoerythronate | cytosol | 1.2.1.72 | peg_2881 | -

Genes: peg_2320, peg_380, GAP, peg_1150, peg_4333, peg_2340, peg_4939, peg_1124, peg_2881

Subsystem: Vitamin B6 metabolism